One subsystem of OptFlux repository model iND750, a genome-scale metabolic model of Saccharomyces cerevisiae S288C: 23 reactions.

1. _2-Octaprenyl-6-hydroxyphenol nuclear transport
   2-Octaprenyl-6-hydroxyphenol (5 repeating units) [cytosol] <-> 2-Octaprenyl-6-hydroxyphenol (5 repeating units) [nucleus]

2. _2-Octaprenyl-6-methoxyprenol nuclear transport
   2-Octaprenyl-6-methoxyphenol (5 repeating units) [cytosol] <-> 2-Octaprenyl-6-methoxyphenol (5 repeating units) [nucleus]

3. S-adenosyl-L-homocysteine nuclear transport
   S-Adenosyl-L-homocysteine [cytosol] <-> S-Adenosyl-L-homocysteine [nucleus]

4. _2-oxoglutarate nuclear transport via proton symport
   2-Oxoglutarate [cytosol] + H+ [cytosol] <-> 2-Oxoglutarate [nucleus] + H+ [nucleus]

5. S-adenosyl-L-methionine nuclear transport
   S-Adenosyl-L-methionine [cytosol] <-> S-Adenosyl-L-methionine [nucleus]

6. aspartate nuclear transport via proton symport
   L-Aspartate [cytosol] + H+ [cytosol] <-> L-Aspartate [nucleus] + H+ [nucleus]

7. N-carbomoyl-L-aspartate transport, diffusion
   N-Carbamoyl-L-aspartate [nucleus] <-> N-Carbamoyl-L-aspartate [cytosol]

8. carbamoyl phosphate nuclear transport via diffusion
   Carbamoyl phosphate [cytosol] <-> Carbamoyl phosphate [nucleus]

9. CDP nuclear transport
   CDP [cytosol] <-> CDP [nucleus]

10. CO2 nuclear transport via diffusion
   CO2 [nucleus] <-> CO2 [cytosol]

11. DADP nuclear transport
   dADP [cytosol] <-> dADP [nucleus]

12. dCDP nuclear transport
   dCDP [cytosol] <-> dCDP [nucleus]

13. dGDP nuclear transport
   dGDP [cytosol] <-> dGDP [nucleus]

14. (S)-Dihydrooroate nuclear transport
   (S)-Dihydroorotate [cytosol] <-> (S)-Dihydroorotate [nucleus]

15. dUMP nuclear transport
   dUMP [cytosol] <-> dUMP [nucleus]

16. GDP nuclear transport
   GDP [cytosol] <-> GDP [nucleus]

17. glutamine nuclear transport via proton symport
   L-Glutamine [cytosol] + H+ [cytosol] <-> L-Glutamine [nucleus] + H+ [nucleus]

18. glutamate nuclear transport via proton symport
   L-Glutamate [cytosol] + H+ [cytosol] <-> L-Glutamate [nucleus] + H+ [nucleus]

19. H2O transport, nuclear
   H2O [nucleus] <-> H2O [cytosol]

20. phosphate nuclear transport via proton symport
   H+ [cytosol] + Phosphate [cytosol] <-> H+ [nucleus] + Phosphate [nucleus]

21. phosphatidyl-1D-myo-insoitol nuclear transport, yeast-specific
   phosphatidyl-1D-myo-inositol, yeast-specific [cytosol] <-> phosphatidyl-1D-myo-inositol, yeast-specific [nucleus]

22. phosphatidyl-1D-myo-4-inositol nuclear transport, yeast-specific
   phosphatidyl-1D-myo-4-inositol, yeast specific [cytosol] <-> phosphatidyl-1D-myo-4-inositol, yeast specific [nucleus]

23. UMP nuclear transport
   UMP [cytosol] <-> UMP [nucleus]

Subsystem: Transport, Nuclear